Fructose and mannose metabolism in Salmonella enterica subsp enterica serovar Agona str 15 H 03
Subsystem of AGORA2 Salmonella enterica subsp enterica serovar Agona str 15 H 03, a genome-scale metabolic model of Salmonella enterica subsp enterica serovar Agona str 15 H 03, version 2.01. It holds 29 reactions and 59 genes.

1. alpha-D-mannosyl-3-phosphoglycerate phosphohydrolase (AMPGPH)
   2-(alpha-D-Mannosyl)-3-phosphoglycerate + H2O <-> H+ + 2(alpha-D-Mannosyl)-D-glycerate + phosphate  (cytosol)
   Genes: WP_000127031.1

2. D-Fructose 2-phosphate phosphatase (DF2PP)
   beta-D-Fructose 2-phosphate + H2O <-> D-Fructose + H+ + phosphate  (cytosol)
   Genes: WP_000830109.1

3. Hexokinase (D-Fructose:ATP) (HEX7), EC 2.7.1.1, 2.7.1.4
   ATP + D-Fructose -> ADP + D-Fructose 6-phosphate + H+  (cytosol)
   Genes: SA15_RS21865 or WP_001219283.1

4. ADP:D-fructose-6-phosphate 1-phosphotransferase (ADP1P)
   ADP + D-Fructose 6-phosphate <-> AMP + D-Fructose 1,6-bisphosphate + H+  (cytosol)
   Genes: WP_000350272.1 or WP_000844730.1 or SA15_RS24625 or WP_001520529.1 or SA15_RS22680

5. mannitol-1-phosphate 5-dehydrogenase (M1PD), EC 1.1.1.17
   D-Mannitol 1-phosphate + NAD+ <-> D-Fructose 6-phosphate + H+ + NADH  (cytosol)
   Genes: (WP_031602417.1 or SA15_RS12710) or (WP_031602417.1 or SA15_RS12710)

6. Mannose-6-Phosphate Isomerase (MAN6PI), EC 5.3.1.8
   D-Mannose 6-phosphate <-> D-Fructose 6-phosphate  (cytosol)
   Genes: WP_001170625.1 or SA15_RS20105 or SA15_RS09385 or SA15_RS20000 or SA15_RS21885

7. sorbitol-6-phosphate dehydrogenase (SBTPD), EC 1.1.1.140
   NAD+ + D-Sorbitol 6-phosphate <-> D-Fructose 6-phosphate + H+ + NADH  (cytosol)
   Genes: SA15_RS25605 or SA15_RS25605

8. Ketohexokinase (KHK), EC 2.7.1.3
   ATP + D-Fructose -> ADP + D-Fructose 1-phosphate + H+  (cytosol)
   Genes: SA15_RS14610

9. D-Fructose 1-Phosphate D-Glyceraldehyde-3-Phosphate-Lyase (FBA2), EC 4.1.2.13
   D-Fructose 1-phosphate <-> Dihydroxyacetone phosphate + D-Glyceraldehyde  (cytosol)
   Genes: SA15_RS07615

10. L-fuculose 1-phosphate aldolase (FCLPA), EC 4.1.2.17
   L-Fuculose 1-phosphate <-> Dihydroxyacetone phosphate + (S)-lactaldehyde  (cytosol)
   Genes: SA15_RS07170 or SA15_RS14140

11. Rhamnulose-1-phosphate aldolase (RMPA), EC 4.1.2.19
   L-Rhamnulose 1-phosphate <-> Dihydroxyacetone phosphate + (S)-lactaldehyde  (cytosol)
   Genes: SA15_RS21295 or WP_001179685.1

12. Triokinase (TRIOK), EC 2.7.1.28
   ATP + D-Glyceraldehyde -> ADP + Glyceraldehyde 3-phosphate + H+  (cytosol)
   Genes: WP_000706369.1 or SA15_RS07100 or WP_000706487.1 or WP_000706331.1 or SA15_RS13515 or SA15_RS10550

13. xylose isomerase (XYLI2), EC 5.3.1.5
   D-glucose <-> D-Fructose  (cytosol)
   Genes: (SA15_RS12575 or WP_001149561.1) or (SA15_RS16165 or WP_000790027.1)

14. ATP:erythritol 4-phosphotransferase (ETLPT)
   ATP + Erythritol <-> ADP + D-Erythritol 4-phosphate  (cytosol)
   Genes: WP_000136808.1 or SA15_RS21960

15. Fructose-2, 6-Bisphosphate 2-Phosphatase (FBP26), EC 3.1.3.46
   beta-D-fructofuranose 2,6-bisphosphate(4-) + H2O -> D-Fructose 6-phosphate + phosphate  (cytosol)
   Genes: SA15_RS22055 or SA15_RS23995 or SA15_RS10400

16. L-fucose isomerase (FCI), EC 5.3.1.25
   L-fucose <-> L-fuculose  (cytosol)
   Genes: SA15_RS07180 or WP_000724126.1

17. L-fuculokinase (FCLK), EC 2.7.1.51
   ATP + L-fuculose -> ADP + L-Fuculose 1-phosphate + H+  (cytosol)
   Genes: SA15_RS07185 or WP_000806795.1

18. Fucokinase (FK), EC 2.7.1.52
   ATP + L-fucose -> ADP + L-Fucose 1-phosphate + H+  (cytosol)
   Genes: WP_000091249.1 or SA15_RS19470

19. Mannose-1-Phosphate Guanylyltransferase (GDP) (MAN1PT2), EC 2.7.7.22
   GDP + H+ + D-Mannose 1-phosphate -> GDP-alpha-D-mannose(2-) + phosphate  (cytosol)
   Genes: (SA15_RS20000 or SA15_RS20105) or (SA15_RS20105 or SA15_RS20000)

20. GDP-D-Mannose Dehydratase (GMAND), EC 4.2.1.47
   GDP-alpha-D-mannose(2-) -> GDP-4-dehydro-6-deoxy-alpha-D-mannose(2-) + H2O  (cytosol)
   Genes: WP_000048160.1 or SA15_RS19980

21. GDP-L-Fucose Synthase (GFUCS), EC 1.1.1.271
   GDP-4-dehydro-6-deoxy-alpha-D-mannose(2-) + H+ + NADPH -> GDP-L-fucose(2-) + NADP+  (cytosol)
   Genes: SA15_RS19985

22. Alpha-galactosidase (EC 3.2.1.22) (MANA4)
   H2O + mannotriose (beta-1,4) <-> D-Galactose + Melibiose  (cytosol)
   Genes: SA15_RS13060

23. mannitol:NAD+ 1-oxidoreductase (MNLOR)
   D-Mannitol + NAD+ <-> H+ + D-Mannose + NADH  (cytosol)
   Genes: WP_000965537.1

24. Hexokinase (D-Mannose:ATP) (HEX4), EC 2.7.1.1, 2.7.1.7
   ATP + D-Mannose -> ADP + H+ + D-Mannose 6-phosphate  (cytosol)

25. Phosphomannomutase (PMANM), EC 5.4.2.8
   D-Mannose 1-phosphate <-> D-Mannose 6-phosphate  (cytosol)
   Genes: WP_001103634.1 or SA15_RS20110 or SA15_RS20005

26. L-rhamnose isomerase (RMI), EC 5.3.1.14
   L-Rhamnose <-> L-Rhamnulose  (cytosol)
   Genes: (WP_000211462.1 or SA15_RS21300) or (SA15_RS21300 or WP_000211462.1)

27. rhamnulokinase (RMK), EC 2.7.1.5
   ATP + L-Rhamnulose -> ADP + H+ + L-Rhamnulose 1-phosphate  (cytosol)
   Genes: SA15_RS21305 or WP_000143953.1

28. D-Sorbitol Dehydrogenase (D-Fructose Producing) (SBTD_D2), EC 1.1.1.14, 1.1.1.15
   NAD+ + D-glucitol -> D-Fructose + H+ + NADH  (cytosol)

29. salicylaldehyde:NAD+ oxidoreductase (SCALDOR)
   H2O + NAD+ + Salicylaldehyde <-> 2 H+ + NADH + Salicylic acid, o-Hydroxybenzoic acid  (cytosol)
   Genes: WP_000799940.1 or WP_001289141.1 or SA15_RS11995

Genes: WP_000350272.1, WP_000844730.1, SA15_RS24625, WP_001520529.1, SA15_RS22680, WP_000127031.1, WP_000830109.1, WP_000136808.1, SA15_RS21960, SA15_RS07615, SA15_RS22055, SA15_RS23995, SA15_RS10400, SA15_RS07180, WP_000724126.1, SA15_RS07185, WP_000806795.1, SA15_RS07170, SA15_RS14140, WP_000091249.1, SA15_RS19470, SA15_RS19985, WP_000048160.1, SA15_RS19980, SA15_RS21865, WP_001219283.1, SA15_RS14610, WP_031602417.1, SA15_RS12710, SA15_RS20000, SA15_RS20105, WP_001170625.1, SA15_RS09385, SA15_RS21885, SA15_RS13060, WP_000965537.1, WP_001103634.1, SA15_RS20110, SA15_RS20005, WP_000211462.1, SA15_RS21300, SA15_RS21305, WP_000143953.1, SA15_RS21295, WP_001179685.1, SA15_RS25605, WP_000799940.1, WP_001289141.1, SA15_RS11995, WP_000706369.1, SA15_RS07100, WP_000706487.1, WP_000706331.1, SA15_RS13515, SA15_RS10550, SA15_RS12575, WP_001149561.1, SA15_RS16165, WP_000790027.1